SRR9275004.asm1 (Gibbons-Lab/2021_microbiome_course_data): Methylglyoxal Metabolism
Organism: an organism or community that the file does not name
4 reactions and 8 genes.
The model file names no subsystems; reactions are grouped by the subsystem or pathway that their identifiers have in BiGG, VMH, KEGG or MetaCyc, so a group may be only a fragment of its pathway.

1. Methylglyoxal synthase (MGSA), EC 4.2.3.3
   Dihydroxyacetone phosphate => Methylglyoxal + Phosphate  (cytosol)
   Genes: k141_71_101 (can also be spontaneous)

2. Aldose reductase (methylglyoxal) (ALR2), EC 1.1.1.-
   H+ + Methylglyoxal + Nicotinamide adenine dinucleotide phosphate - reduced => Acetol cytosol + Nicotinamide adenine dinucleotide phosphate  (cytosol)
   Genes: k141_14_7 or k141_14_9 or k141_26_160 or k141_28_156 or k141_45_20 or k141_51_5

3. D-Lactaldehyde:NAD+ 1-oxidoreductase (LALDO2x), EC 1.1.1.78, 1.1.1.79
   H+ + Methylglyoxal + Nicotinamide adenine dinucleotide - reduced => D-Lactaldehyde + Nicotinamide adenine dinucleotide  (cytosol)
   Genes: k141_26_160 or k141_28_156

4. Lacaldehyde reductase (R-propane-1,2-diol forming) (LCARR), EC 1.1.1.77
   H+ + D-Lactaldehyde + Nicotinamide adenine dinucleotide - reduced <=> (R)-Propane-1,2-diol + Nicotinamide adenine dinucleotide  (cytosol)
   Genes: k141_26_160 or k141_71_63

Genes: k141_14_7, k141_14_9, k141_26_160, k141_28_156, k141_45_20, k141_51_5, k141_71_63, k141_71_101